Reactions with no subsystem in Lactobacillus iners (part 1 of 2)
Subsystem of Lactobacillus iners LactinV 03V1-b (Tjmoutinho/Lactobacillus), a genome-scale metabolic model of Lactobacillus iners. It holds 226 reactions and 176 genes.

1. N-Acyl-L-aspartate amidohydrolase, EC 3.5.1.15
   H2O + N-Acyl-L-aspartate <-> L-Aspartate + Carboxylic acid  (cytosol)
   Genes: 879298_._3_._peg_._1471

2. aminopeptidase, EC 3.4.13.18
   H2O + gly-asp-L <-> Glycine + L-Aspartate  (cytosol)
   Genes: 879298_._3_._peg_._595 or (879298_._3_._peg_._575 or 879298_._3_._peg_._576)

3. Gly-Phe aminopeptidase, EC 3.4.11.2
   H2O + Gly-Phe <-> Glycine + L-Phenylalanine  (cytosol)
   Genes: 879298_._3_._peg_._595 or (879298_._3_._peg_._575 or 879298_._3_._peg_._576)

4. aminopeptidase, EC 3.4.13.18
   H2O + L-alanylglycine <-> Glycine + L-Alanine  (cytosol)
   Genes: 879298_._3_._peg_._595 or (879298_._3_._peg_._575 or 879298_._3_._peg_._576)

5. Gly-Try aminopeptidase, EC 3.4.11.2
   H2O + Gly-Tyr <-> Glycine + L-Tyrosine  (cytosol)
   Genes: 879298_._3_._peg_._595 or (879298_._3_._peg_._575 or 879298_._3_._peg_._576)

6. aminopeptidase, EC 3.4.13.18
   H2O + Gly-Gln <-> Glycine + L-Glutamine  (cytosol)
   Genes: 879298_._3_._peg_._595 or (879298_._3_._peg_._575 or 879298_._3_._peg_._576)

7. Gly-Cys aminopeptidase, EC 3.4.11.2
   H2O + Gly-Cys <-> Glycine + L-Cysteine  (cytosol)
   Genes: 879298_._3_._peg_._595 or (879298_._3_._peg_._575 or 879298_._3_._peg_._576)

8. methionyl aminopeptidase
   H2O + gly-glu-L <-> L-Glutamate + Glycine  (cytosol)
   Genes: 879298_._3_._peg_._595 or (879298_._3_._peg_._575 or 879298_._3_._peg_._576)

9. 10-Formyltetrahydrofolate:L-glutamate ligase (ADP-forming), EC 6.3.2.12, 6.3.2.17
   ATP + L-Glutamate + 10-Formyltetrahydrofolate -> ADP + Phosphate + H+ + 10-Formyl-THF-L-glutamate  (cytosol)
   Genes: (879298_._3_._peg_._473 or 879298_._3_._peg_._474 or 879298_._3_._peg_._720 or 879298_._3_._peg_._721) and (879298_._3_._peg_._473 or 879298_._3_._peg_._474 or 879298_._3_._peg_._720 or 879298_._3_._peg_._721)

10. methionyl aminopeptidase
   H2O + ala-L-glu-L <-> L-Glutamate + L-Alanine  (cytosol)
   Genes: 879298_._3_._peg_._595 or (879298_._3_._peg_._575 or 879298_._3_._peg_._576)

11. ATP:L-glutamate 1-phosphotransferase, EC 2.7.2.13
   ATP + L-Glutamate + H+ <-> ADP + L-Glutamyl 1-phosphate  (cytosol)
   Genes: 879298_._3_._peg_._54

12. GramPositiveBiomass auto biomass
   41.2914 ATP + 0.00793966 NAD + 0.00793966 NADP + 0.00793966 CoA + 0.00793966 FAD + 0.00793966 Pyridoxal phosphate + 0.00793966 S-Adenosyl-L-methionine + 0.261005 L-Glutamate + 0.00793966 Heme + 0.00793966 Mn2+ + 0.409331 Glycine + 0.00793966 Zn2+ + 0.267561 L-Alanine + 0.0424026 GTP + 0.323695 L-Lysine + 0.148326 L-Aspartate + 0.00793966 GSH + 0.00793966 Sulfate + 0.193398 L-Arginine + 0.0261242 CTP + 0.261005 L-Glutamine + 0.216753 L-Serine + 0.00793966 TPP + 0.00793966 Cu2+ + 0.113498 L-Methionine + 0.0282247 UTP + 0.00793966 Ca2+ + 0.0544956 L-Tryptophan + 0.176189 L-Phenylalanine + 41.257 H+ + 0.11104 L-Tyrosine + 0.056954 L-Cysteine + 0.00793966 Tetrahydrofolate + 0.00793966 Cl- + 0.34746 L-Leucine + 0.018089 dATP + 0.00793966 Putrescine + 0.0819482 L-Histidine + 0.161028 L-Proline + 0.148326 L-Asparagine + 0.00793966 Co2+ + 0.307716 L-Valine + 0.186842 L-Threonine + 0.00793966 Calomide + 0.00793966 10-Formyltetrahydrofolate + 0.00793966 K+ + 0.00793966 Riboflavin + 0.00878917 dGTP + 0.00793966 Mg + 0.00793966 Spermidine + 0.270429 L-Isoleucine + 0.00793966 5-Methyltetrahydrofolate + 0.00878917 dCTP + 0.018089 TTP + 0.00793966 Siroheme + 0.00180606 Bactoprenyl diphosphate + 0.00793966 Fe2+ + 0.00793966 fe3 + 0.00180606 tcam + 0.00793966 ACP + 0.00793966 2-Demethylmenaquinone 8 + 0.00793966 Menaquinone 8 + 0.00858713 phosphatidylethanolamine dioctadecanoyl + 0.00858713 Phosphatidylglycerol dioctadecanoyl + 0.00793966 Ubiquinone-8 + 0.00180606 Peptidoglycan polymer (n subunits) + 0.00180606 glycerol teichoic acid (n=45), linked, unsubstituted + 0.00180606 glycerol teichoic acid (n=45), linked, D-ala substituted + 0.00180606 glycerol teichoic acid (n=45), linked, glucose substituted + 0.00858713 Diisoheptadecanoylphosphatidylethanolamine + 0.00858713 Dianteisoheptadecanoylphosphatidylethanolamine + 0.00858713 Diisoheptadecanoylphosphatidylglycerol + 0.00858713 Dianteisoheptadecanoylphosphatidylglycerol + 0.00180606 Stearoyllipoteichoic acid (n=24), linked, unsubstituted + 0.00180606 Isoheptadecanoyllipoteichoic acid (n=24), linked, unsubstituted + 0.00180606 Anteisoheptadecanoyllipoteichoic acid (n=24), linked, unsubstituted + 0.00180606 Stearoyllipoteichoic acid (n=24), linked, glucose substituted + 0.00180606 Isoheptadecanoyllipoteichoic acid (n=24), linked, glucose substituted + 0.00180606 Anteisoheptadecanoyllipoteichoic acid (n=24), linked, glucose substituted + 0.00180606 Stearoyllipoteichoic acid (n=24), linked, N-acetyl-D-glucosamine + 0.00180606 Isoheptadecanoyllipoteichoic acid (n=24), linked, N-acetyl-D-glucosamine + 0.00180606 Anteisoheptadecanoyllipoteichoic acid (n=24), linked, N-acetyl-D-glucosamine + 0.00180606 Stearoyllipoteichoic acid (n=24), linked, D-alanine substituted + 0.00180606 Isoheptadecanoyllipoteichoic acid (n=24), linked, D-alanine substituted + 0.00180606 Anteisoheptadecanoyllipoteichoic acid (n=24), linked, D-alanine substituted + 0.00858713 Stearoylcardiolipin (B. subtilis) + 0.00858713 Isoheptadecanoylcardiolipin (B. subtilis) + 0.00858713 Anteisoheptadecanoylcardiolipin (B. subtilis) + Protein biosynthesis + DNA replication + RNA transcription -> 45.354 H2O + 41.257 ADP + 41.2491 Phosphate + 0.184903 PPi + 0.00793966 Dimethylbenzimidazole + 0.00793966 Cobinamide + Biomass + 0.00793966 apo-ACP + 0.00722423 Peptidoglycan polymer (n-1 subunits)  (cytosol)

13. Peptidoglycan subunit synthesis
   Undecaprenyl-diphospho-N-acetylmuramoyl--N-acetylglucosamine-L-ala-D-glu-meso-2-6-diaminopimeloyl-D-ala-D-ala + Peptidoglycan polymer (n-1 subunits) <-> Bactoprenyl diphosphate + Peptidoglycan polymer (n subunits)  (cytosol)
   Genes: 879298_._3_._peg_._1405 or 879298_._3_._peg_._1406 or 879298_._3_._peg_._839

14. Teichoic acid (D-alanine substituted) export, EC 3.6.3.40
   Prenol-45n teichoic acid-alanine substituted + Peptidoglycan polymer (n-1 subunits) -> H+ + Undecaprenylphosphate + glycerol teichoic acid (n=45), linked, D-ala substituted  (cytosol)

15. Teichoic acid (unsubstituted) export, EC 3.6.3.40
   Prenol-45n teichoic acid + Peptidoglycan polymer (n-1 subunits) -> H+ + Undecaprenylphosphate + glycerol teichoic acid (n=45), linked, unsubstituted  (cytosol)

16. Teichoic acid (glucose substituted) export, EC 3.6.3.40
   Prenol-45n teichoic acid-glucose substituted + Peptidoglycan polymer (n-1 subunits) -> H+ + Undecaprenylphosphate + glycerol teichoic acid (n=45), linked, glucose substituted  (cytosol)

17. methionyl aminopeptidase
   H2O + ala-L-Thr-L <-> L-Alanine + L-Threonine  (cytosol)
   Genes: 879298_._3_._peg_._595 or (879298_._3_._peg_._575 or 879298_._3_._peg_._576)

18. aminopeptidase, EC 3.4.13.18
   H2O + Ala-Gln <-> L-Alanine + L-Glutamine  (cytosol)
   Genes: 879298_._3_._peg_._595 or (879298_._3_._peg_._575 or 879298_._3_._peg_._576)

19. aminopeptidase, EC 3.4.13.18
   H2O + ala-L-asp-L <-> L-Alanine + L-Aspartate  (cytosol)
   Genes: 879298_._3_._peg_._595 or (879298_._3_._peg_._575 or 879298_._3_._peg_._576)

20. aminopeptidase, EC 3.4.13.18
   H2O + Ala-His <-> L-Alanine + L-Histidine  (cytosol)
   Genes: 879298_._3_._peg_._595 or (879298_._3_._peg_._575 or 879298_._3_._peg_._576)

21. methionyl aminopeptidase
   H2O + H+ + met-L-ala-L <-> L-Alanine + L-Methionine  (cytosol)
   Genes: 879298_._3_._peg_._595 or (879298_._3_._peg_._575 or 879298_._3_._peg_._576)

22. aminopeptidase, EC 3.4.13.18
   H2O + Gly-Met <-> Glycine + L-Methionine  (cytosol)
   Genes: 879298_._3_._peg_._595 or (879298_._3_._peg_._575 or 879298_._3_._peg_._576)

23. Gly-Leu aminopeptidase, EC 3.4.11.2
   H2O + Gly-Leu <-> Glycine + L-Leucine  (cytosol)
   Genes: 879298_._3_._peg_._595 or (879298_._3_._peg_._575 or 879298_._3_._peg_._576)

24. Glycodeoxycholate amidohydrolase, EC 3.5.1.24
   H2O + Glycodeoxycholate <-> Glycine + Deoxycholate  (cytosol)
   Genes: 879298_._3_._peg_._9

25. methionyl aminopeptidase
   H2O + gly-asn-L <-> Glycine + L-Asparagine  (cytosol)
   Genes: 879298_._3_._peg_._595 or (879298_._3_._peg_._575 or 879298_._3_._peg_._576)

26. Taurodeoxycholate amidohydrolase, EC 3.5.1.24
   H2O + Taurodeoxycholate <-> Taurine + Deoxycholate  (cytosol)
   Genes: 879298_._3_._peg_._9

27. thiazole phosphate synthesis
   ATP + L-Tyrosine + L-Cysteine + 1-deoxy-D-xylulose5-phosphate -> H2O + CO2 + PPi + AMP + L-Alanine + 2 H+ + 4-Methyl-5--2-phosphoethyl-thiazole + 4-Hydroxy-benzylalcohol  (cytosol)
   Genes: 879298_._3_._peg_._725 or 879298_._3_._peg_._726

28. O-Acylcarnitine acylhydrolase, EC 3.1.1.28
   H2O + O-Acylcarnitine <-> Carboxylic acid + H+ + Carnitine  (cytosol)
   Genes: 879298_._3_._peg_._1109

29. isohexadecanoyl-lipoteichoic acid synthesis (n=24), linked, unsubstituted, EC 2.7.8.12
   24 CDPglycerol + Diglucosyl-1,2 diisohexadecanoylglycerol <-> 24 CMP + 24 H+ + Isohexadecanoyllipoteichoic acid (n=24), linked, unsubstituted  (cytosol)
   Genes: 879298_._3_._peg_._20

30. isohexadecanoyl-lipoteichoic acid synthesis (n=24), unlinked, D-alanine substituted
   24 ATP + 24 D-Alanine + Isohexadecanoyllipoteichoic acid (n=24), linked, unsubstituted -> 24 PPi + 24 AMP + 48 H+ + Isohexadecanoyllipoteichoic acid (n=24), linked, D-alanine substituted  (cytosol)
   Genes: 879298_._3_._peg_._238

31. isohexadecanoyl-lipoteichoic acid synthesis (n=24), linked, glucose substituted, EC 2.4.1.52
   24 UDP-glucose + Isohexadecanoyllipoteichoic acid (n=24), linked, unsubstituted <-> 24 UDP + Isohexadecanoyllipoteichoic acid (n=24), linked, glucose substituted  (cytosol)
   Genes: 879298_._3_._peg_._16

32. DNA replication
   -> DNA replication  (cytosol)
   Genes: (879298_._3_._peg_._1224 or 879298_._3_._peg_._1225) and (879298_._3_._peg_._212 or 879298_._3_._peg_._214) and (879298_._3_._peg_._215 or 879298_._3_._peg_._216) and (879298_._3_._peg_._7 or 879298_._3_._peg_._8) and (879298_._3_._peg_._891 or 879298_._3_._peg_._892) and (879298_._3_._peg_._98 or 879298_._3_._peg_._99) and (879298_._3_._peg_._994 or 879298_._3_._peg_._995 or 879298_._3_._peg_._996 or 879298_._3_._peg_._997) and 879298_._3_._peg_._1216 and 879298_._3_._peg_._1217 and 879298_._3_._peg_._1272 and 879298_._3_._peg_._448 and 879298_._3_._peg_._787 and 879298_._3_._peg_._792 and 879298_._3_._peg_._89 and 879298_._3_._peg_._905 and 879298_._3_._peg_._92 and 879298_._3_._peg_._93 and 879298_._3_._peg_._97 and 879298_._3_._peg_._986

33. ATP:D-ribose-5-phosphate 1-phosphotransferase, EC 2.7.1.18
   ATP + H+ + ribose-5-phosphate <-> ADP + Ribose 1,5-bisphosphate  (cytosol)
   Genes: 879298_._3_._peg_._520

34. isohexadecanoyl-phosphatidate cytidylyltransferase, EC 2.7.7.41
   CTP + 1,2-diisohexadecanoyl-sn-glycerol 3-phosphate <-> PPi + H+ + CDP-1,2-diisohexadecanoylglycerol  (cytosol)
   Genes: 879298_._3_._peg_._1329

35. isohexadecanoyl-CDPdiacylglycerol:sn-glycerol-3-phosphate 3-phosphatidyltransferase, EC 2.7.8.5
   Glycerol-3-phosphate + CDP-1,2-diisohexadecanoylglycerol <-> CMP + Diisohexadecanoylphosphatidylglycerophosphate  (cytosol)
   Genes: 879298_._3_._peg_._1099

36. rxn03463, EC 2.4.99.8
   CMP-N-acetylneuraminate + GT1a <-> CMP + H+ + GQ1  (cytosol)
   Genes: 879298_._3_._peg_._1033

37. ATP:nucleoside-phosphate phosphotransferase, EC 2.7.4.4
   ATP + Nucleoside phosphate <-> ADP + NDP  (cytosol)
   Genes: 879298_._3_._peg_._450

38. CDP-diacylglycerol synthetase (n-C14:1), EC 2.7.7.41
   CTP + 1,2-ditetradec-7-enoyl-sn-glycerol 3-phosphate <-> PPi + H+ + CDP-1,2-ditetradec-7-enoylglycerol  (cytosol)
   Genes: 879298_._3_._peg_._1329

39. Phosphatidylglycerol synthase (n-C14:1), EC 2.7.8.5
   Glycerol-3-phosphate + CDP-1,2-ditetradec-7-enoylglycerol <-> CMP + Phosphatidylglycerophosphate ditetradec-7-enoyl  (cytosol)
   Genes: 879298_._3_._peg_._1099

40. Glycerophosphodiester phosphodiesterase (Glycerophosphoglycerol), EC 3.1.4.46
   H2O + Glycerophosphoglycerol <-> H+ + Glycerol-3-phosphate + Glycerol  (cytosol)
   Genes: 879298_._3_._peg_._195 or 879298_._3_._peg_._196

41. isopentadecanoyl-CDPdiacylglycerol:sn-glycerol-3-phosphate 3-phosphatidyltransferase, EC 2.7.8.5
   Glycerol-3-phosphate + CDP-1,2-diisopentadecanoylglycerol <-> CMP + Diisopentadecanoylphosphatidylglycerophosphate  (cytosol)
   Genes: 879298_._3_._peg_._1099

42. anteisopentadecanoyl-CDPdiacylglycerol:sn-glycerol-3-phosphate 3-phosphatidyltransferase, EC 2.7.8.5
   Glycerol-3-phosphate + CDP-1,2-dianteisopentadecanoylglycerol <-> CMP + Dianteisopentadecanoylphosphatidylglycerophosphate  (cytosol)
   Genes: 879298_._3_._peg_._1099

43. Phosphatidylglycerol synthase (n-C16:0), EC 2.7.8.5
   Glycerol-3-phosphate + CDP-1,2-dihexadecanoylglycerol <-> CMP + Phosphatidylglycerophosphate dihexadecanoyl  (cytosol)
   Genes: 879298_._3_._peg_._1099

44. Phosphatidylglycerol synthase (n-C18:1), EC 2.7.8.5
   Glycerol-3-phosphate + CDP-1,2-dioctadec-11-enoylglycerol <-> CMP + Phosphatidylglycerophosphate dioctadec-11-enoyl  (cytosol)
   Genes: 879298_._3_._peg_._1099

45. Phosphatidylglycerol synthase (n-C18:0), EC 2.7.8.5
   Glycerol-3-phosphate + CDP-1,2-dioctadecanoylglycerol <-> CMP + Phosphatidylglycerophosphate dioctadecanoyl  (cytosol)
   Genes: 879298_._3_._peg_._1099

46. anteisoheptadecanoyl-CDPdiacylglycerol:sn-glycerol-3-phosphate 3-phosphatidyltransferase, EC 2.7.8.5
   Glycerol-3-phosphate + CDP-1,2-dianteisoheptadecanoylglycerol <-> CMP + Dianteisoheptadecanoylphosphatidylglycerophosphate  (cytosol)
   Genes: 879298_._3_._peg_._1099

47. anteisoheptadecanoyl-Phosphatidylglycerophosphate phosphohydrolase, EC 3.1.3.27
   H2O + Dianteisoheptadecanoylphosphatidylglycerophosphate -> Phosphate + H+ + Dianteisoheptadecanoylphosphatidylglycerol  (cytosol)

48. anteisoheptadecanoyl-cardiolipin synthase
   2 Dianteisoheptadecanoylphosphatidylglycerol -> Glycerol + Anteisoheptadecanoylcardiolipin (B. subtilis)  (cytosol)

49. Phosphatidylglycerol synthase (n-C14:0), EC 2.7.8.5
   Glycerol-3-phosphate + CDP-1,2-ditetradecanoylglycerol <-> CMP + Phosphatidylglycerophosphate ditetradecanoyl  (cytosol)
   Genes: 879298_._3_._peg_._1099

50. isoheptadecanoyl-CDPdiacylglycerol:sn-glycerol-3-phosphate 3-phosphatidyltransferase, EC 2.7.8.5
   Glycerol-3-phosphate + CDP-1,2-diisoheptadecanoylglycerol <-> CMP + Diisoheptadecanoylphosphatidylglycerophosphate  (cytosol)
   Genes: 879298_._3_._peg_._1099

51. isoheptadecanoyl-Phosphatidylglycerophosphate phosphohydrolase, EC 3.1.3.27
   H2O + Diisoheptadecanoylphosphatidylglycerophosphate -> Phosphate + H+ + Diisoheptadecanoylphosphatidylglycerol  (cytosol)

52. isoheptadecanoyl-cardiolipin synthase
   2 Diisoheptadecanoylphosphatidylglycerol -> Glycerol + Isoheptadecanoylcardiolipin (B. subtilis)  (cytosol)

53. isotetradecanoyl-CDPdiacylglycerol:sn-glycerol-3-phosphate 3-phosphatidyltransferase, EC 2.7.8.5
   Glycerol-3-phosphate + CDP-1,2-diisotetradecanoylglycerol <-> CMP + Diisotetradecanoylphosphatidylglycerophosphate  (cytosol)
   Genes: 879298_._3_._peg_._1099

54. Phosphatidylglycerol synthase (n-C12:0), EC 2.7.8.5
   Glycerol-3-phosphate + CDP-1,2-didodecanoylglycerol <-> CMP + Phosphatidylglycerophosphate didodecanoyl  (cytosol)
   Genes: 879298_._3_._peg_._1099

55. Phosphatidylglycerol synthase (n-C16:1), EC 2.7.8.5
   Glycerol-3-phosphate + CDP-1,2-dihexadec-9-enoylglycerol <-> CMP + Phosphatidylglycerophosphate dihexadec-9-enoyl  (cytosol)
   Genes: 879298_._3_._peg_._1099

56. anteisoheptadecanoyl-glycerol-3-phosphate O-acyltransferase, EC 2.3.1.15
   Glycerol-3-phosphate + fa12coa -> CoA + 1-anteisoheptadecanoyl-sn-glycerol 3-phosphate  (cytosol)

57. anteisoheptadecanoyl-1-acylglycerol-3-phosphate O-acyltransferase, EC 2.3.1.51
   fa12coa + 1-anteisoheptadecanoyl-sn-glycerol 3-phosphate -> CoA + H+ + 1,2-dianteisoheptadecanoyl-sn-glycerol 3-phosphate  (cytosol)

58. anteisoheptadecanoyl-phosphatidate cytidylyltransferase, EC 2.7.7.41
   CTP + 1,2-dianteisoheptadecanoyl-sn-glycerol 3-phosphate <-> PPi + H+ + CDP-1,2-dianteisoheptadecanoylglycerol  (cytosol)
   Genes: 879298_._3_._peg_._1329

59. anteisoheptadecanoyl-CDPdiacylglycerol-serine O-phosphatidyltransferase, EC 2.7.8.8
   L-Serine + CDP-1,2-dianteisoheptadecanoylglycerol -> CMP + 2 H+ + Dianteisoheptadecanoylphosphatidylserine  (cytosol)

60. anteisoheptadecanoyl-phosphatidylserine decarboxylase, EC 4.1.1.65
   2 H+ + Dianteisoheptadecanoylphosphatidylserine -> CO2 + Dianteisoheptadecanoylphosphatidylethanolamine  (cytosol)

61. anteisoheptadecanoyl-Diacylglycerol kinase, EC 2.7.1.107
   ADP + 1,2-dianteisoheptadecanoyl-sn-glycerol 3-phosphate -> ATP + 1,2-Dianteisoheptadecanoyl-sn-glycerol  (cytosol)

62. anteisoheptadecanoyl-UDP-glucosyltransferase (monoglucosyl)
   UDP-glucose + 1,2-Dianteisoheptadecanoyl-sn-glycerol -> UDP + Monoglucosyl-1,2 dianteisoheptadecanoylglycerol  (cytosol)

63. anteisoheptadecanoyl-UDP-glucosyltransferase (diglucosyl)
   UDP-glucose + Monoglucosyl-1,2 dianteisoheptadecanoylglycerol -> UDP + Diglucosyl-1,2 dianteisoheptadecanoylglycerol  (cytosol)

64. anteisoheptadecanoyl-lipoteichoic acid synthesis (n=24), linked, unsubstituted, EC 2.7.8.12
   24 CDPglycerol + Diglucosyl-1,2 dianteisoheptadecanoylglycerol <-> 24 CMP + 24 H+ + Anteisoheptadecanoyllipoteichoic acid (n=24), linked, unsubstituted  (cytosol)
   Genes: 879298_._3_._peg_._20

65. anteisoheptadecanoyl-lipoteichoic acid synthesis (n=24), linked, glucose substituted, EC 2.4.1.52
   24 UDP-glucose + Anteisoheptadecanoyllipoteichoic acid (n=24), linked, unsubstituted <-> 24 UDP + Anteisoheptadecanoyllipoteichoic acid (n=24), linked, glucose substituted  (cytosol)
   Genes: 879298_._3_._peg_._16

66. anteisoheptadecanoyl-lipoteichoic acid synthesis (n=24), unlinked, D-alanine substituted
   24 ATP + 24 D-Alanine + Anteisoheptadecanoyllipoteichoic acid (n=24), linked, unsubstituted -> 24 PPi + 24 AMP + 48 H+ + Anteisoheptadecanoyllipoteichoic acid (n=24), linked, D-alanine substituted  (cytosol)
   Genes: 879298_._3_._peg_._238

67. anteisoheptadecanoyl-lipoteichoic acid synthesis (n=24), linked, N-acetylglucosamine substituted, EC 2.7.8.-
   24 UDP-N-acetylglucosamine + Anteisoheptadecanoyllipoteichoic acid (n=24), linked, unsubstituted -> 24 UDP + Anteisoheptadecanoyllipoteichoic acid (n=24), linked, N-acetyl-D-glucosamine  (cytosol)

68. Lysophospholipase L2 (2-acylglycerophosphotidate, n-C18:0), EC 3.1.1.5
   2 H+ + Glycerol-3-phosphate + ocdca -> H2O + 2-octadecanoyl-sn-glycerol 3-phosphate  (cytosol)

69. Phospholipase A1 (phosphatidate, n-C18:0) (periplasm), EC 3.1.1.32
   H+ + ocdca + 2-octadecanoyl-sn-glycerol 3-phosphate -> H2O + 1,2-dioctadecanoyl-sn-glycerol 3-phosphate  (cytosol)

70. CDP-diacylglycerol synthetase (n-C18:0), EC 2.7.7.41
   CTP + 1,2-dioctadecanoyl-sn-glycerol 3-phosphate <-> PPi + H+ + CDP-1,2-dioctadecanoylglycerol  (cytosol)
   Genes: 879298_._3_._peg_._1329

71. diacylglycerol kinase (n-C18:0), EC 2.7.1.107
   ADP + 1,2-dioctadecanoyl-sn-glycerol 3-phosphate -> ATP + 1,2-Diacyl-sn-glycerol dioctadecanoyl  (cytosol)

72. stearoyl-UDP-glucosyltransferase (monoglucosyl)
   UDP-glucose + 1,2-Diacyl-sn-glycerol dioctadecanoyl -> UDP + Monoglucosyl-1,2 distearoylglycerol  (cytosol)

73. stearoyl-UDP-glucosyltransferase (diglucosyl)
   UDP-glucose + Monoglucosyl-1,2 distearoylglycerol -> UDP + Diglucosyl-1,2 distearoylglycerol  (cytosol)

74. stearoyl-lipoteichoic acid synthesis (n=24), linked, unsubstituted, EC 2.7.8.12
   24 CDPglycerol + Diglucosyl-1,2 distearoylglycerol <-> 24 CMP + 24 H+ + Stearoyllipoteichoic acid (n=24), linked, unsubstituted  (cytosol)
   Genes: 879298_._3_._peg_._20

75. stearoyl-lipoteichoic acid synthesis (n=24), linked, glucose substituted, EC 2.4.1.52
   24 UDP-glucose + Stearoyllipoteichoic acid (n=24), linked, unsubstituted <-> 24 UDP + Stearoyllipoteichoic acid (n=24), linked, glucose substituted  (cytosol)
   Genes: 879298_._3_._peg_._16

76. stearoyl-lipoteichoic acid synthesis (n=24), unlinked, D-alanine substituted
   24 ATP + 24 D-Alanine + Stearoyllipoteichoic acid (n=24), linked, unsubstituted -> 24 PPi + 24 AMP + 48 H+ + Stearoyllipoteichoic acid (n=24), linked, D-alanine substituted  (cytosol)
   Genes: 879298_._3_._peg_._238

77. stearoyl-lipoteichoic acid synthesis (n=24), linked, N-acetylglucosamine substituted, EC 2.7.8.-
   24 UDP-N-acetylglucosamine + Stearoyllipoteichoic acid (n=24), linked, unsubstituted -> 24 UDP + Stearoyllipoteichoic acid (n=24), linked, N-acetyl-D-glucosamine  (cytosol)

78. isoheptadecanoyl-glycerol-3-phosphate O-acyltransferase, EC 2.3.1.15
   Glycerol-3-phosphate + fa11coa -> CoA + 1-isoheptadecanoyl-sn-glycerol 3-phosphate  (cytosol)

79. isoheptadecanoyl-1-acylglycerol-3-phosphate O-acyltransferase, EC 2.3.1.51
   fa11coa + 1-isoheptadecanoyl-sn-glycerol 3-phosphate -> CoA + H+ + 1,2-diisoheptadecanoyl-sn-glycerol 3-phosphate  (cytosol)

80. isoheptadecanoyl-phosphatidate cytidylyltransferase, EC 2.7.7.41
   CTP + 1,2-diisoheptadecanoyl-sn-glycerol 3-phosphate <-> PPi + H+ + CDP-1,2-diisoheptadecanoylglycerol  (cytosol)
   Genes: 879298_._3_._peg_._1329

81. isoheptadecanoyl-CDPdiacylglycerol-serine O-phosphatidyltransferase, EC 2.7.8.8
   L-Serine + CDP-1,2-diisoheptadecanoylglycerol -> CMP + 2 H+ + Diisoheptadecanoylphosphatidylserine  (cytosol)

82. isoheptadecanoyl-phosphatidylserine decarboxylase, EC 4.1.1.65
   2 H+ + Diisoheptadecanoylphosphatidylserine -> CO2 + Diisoheptadecanoylphosphatidylethanolamine  (cytosol)

83. isoheptadecanoyl-Diacylglycerol kinase, EC 2.7.1.107
   ADP + 1,2-diisoheptadecanoyl-sn-glycerol 3-phosphate -> ATP + 1,2-Diisoheptadecanoyl-sn-glycerol  (cytosol)

84. isoheptadecanoyl-UDP-glucosyltransferase (monoglucosyl)
   UDP-glucose + 1,2-Diisoheptadecanoyl-sn-glycerol -> UDP + Monoglucosyl-1,2 diisoheptadecanoylglycerol  (cytosol)

85. isoheptadecanoyl-UDP-glucosyltransferase (diglucosyl)
   UDP-glucose + Monoglucosyl-1,2 diisoheptadecanoylglycerol -> UDP + Diglucosyl-1,2 diisoheptadecanoylglycerol  (cytosol)

86. isoheptadecanoyl-lipoteichoic acid synthesis (n=24), linked, unsubstituted, EC 2.7.8.12
   24 CDPglycerol + Diglucosyl-1,2 diisoheptadecanoylglycerol <-> 24 CMP + 24 H+ + Isoheptadecanoyllipoteichoic acid (n=24), linked, unsubstituted  (cytosol)
   Genes: 879298_._3_._peg_._20

87. isoheptadecanoyl-lipoteichoic acid synthesis (n=24), linked, glucose substituted, EC 2.4.1.52
   24 UDP-glucose + Isoheptadecanoyllipoteichoic acid (n=24), linked, unsubstituted <-> 24 UDP + Isoheptadecanoyllipoteichoic acid (n=24), linked, glucose substituted  (cytosol)
   Genes: 879298_._3_._peg_._16

88. isoheptadecanoyl-lipoteichoic acid synthesis (n=24), unlinked, D-alanine substituted
   24 ATP + 24 D-Alanine + Isoheptadecanoyllipoteichoic acid (n=24), linked, unsubstituted -> 24 PPi + 24 AMP + 48 H+ + Isoheptadecanoyllipoteichoic acid (n=24), linked, D-alanine substituted  (cytosol)
   Genes: 879298_._3_._peg_._238

89. isoheptadecanoyl-lipoteichoic acid synthesis (n=24), linked, N-acetylglucosamine substituted, EC 2.7.8.-
   24 UDP-N-acetylglucosamine + Isoheptadecanoyllipoteichoic acid (n=24), linked, unsubstituted -> 24 UDP + Isoheptadecanoyllipoteichoic acid (n=24), linked, N-acetyl-D-glucosamine  (cytosol)

90. rxn03185, EC 2.4.99.8
   CMP-N-acetylneuraminate + GD1a <-> CMP + H+ + GT1b  (cytosol)
   Genes: 879298_._3_._peg_._1033

91. ATP:sedoheptulose 1-phosphotransferase, EC 2.7.1.3
   ATP + Volemulose <-> ADP + Sedoheptulose 1-phosphate  (cytosol)
   Genes: 879298_._3_._peg_._1440

92. reduced-riboflavin:NAD+ oxidoreductase, EC 1.5.1.30, 1.5.1.41
   NADH + 2 H+ + Riboflavin <-> NAD + Reduced riboflavin  (cytosol)
   Genes: 879298_._3_._peg_._570

93. NAD kinase (dTTP), EC 2.7.1.23
   NAD + TTP <-> NADP + H+ + dTDP  (cytosol)
   Genes: 879298_._3_._peg_._1112

94. methionyl aminopeptidase
   H2O + gly-pro-L -> Glycine + L-Proline  (cytosol)
   Genes: 879298_._3_._peg_._595 or (879298_._3_._peg_._575 or 879298_._3_._peg_._576)

95. isotetradecanoyl-phosphatidate cytidylyltransferase, EC 2.7.7.41
   CTP + 1,2-diisotetradecanoyl-sn-glycerol 3-phosphate <-> PPi + H+ + CDP-1,2-diisotetradecanoylglycerol  (cytosol)
   Genes: 879298_._3_._peg_._1329

96. lactate oxidation, EC 1.1.2.3
   L-Lactate + Ubiquinone-8 -> Pyruvate + Ubiquinol-8  (cytosol)
   Genes: 879298_._3_._peg_._1155 or 879298_._3_._peg_._24

97. Biuret amidohydrolase, EC 3.5.1.84
   H2O + H+ + Biuret <-> CO2 + NH3 + Urea  (cytosol)
   Genes: 879298_._3_._peg_._1372

98. Undecaprenyl-diphospho-N-acetylmuramoyl-(N-acetylglucosamine)-, EC 6.3.1.2
   ATP + NH3 + Undecaprenyl-diphospho-N-acetylmuramoyl-(N-acetylglucosamine)-L-alanyl-D-glutamyl-L-lysyl-D-alanyl-D-alanine -> ADP + Phosphate + H+ + Undecaprenyl-diphospho-N-acetylmuramoyl-(N-acetylglucosamine)-L-alanyl-D-glutaminyl-L-lysyl-D-alanyl-D-alanine  (cytosol)
   Genes: 879298_._3_._peg_._276

99. guanylate kinase (GMP:dATP)
   H+ + dATP + GMP <-> GDP + dADP  (cytosol)
   Genes: 879298_._3_._peg_._450

100. rxn03282, EC 1.1.1.1
   NAD + 5beta-Cholestane-3alpha,7alpha,26-triol <-> NADH + H+ + 3alpha,7alpha-Dihydroxy-5beta-cholestan-26-al  (cytosol)
   Genes: 879298_._3_._peg_._1088

101. Isomaltose 6-alpha-D-glucanohydrolase, EC 3.2.1.10
   H2O + Brachiose -> 2 D-Glucose  (cytosol)
   Genes: 879298_._3_._peg_._222

102. Maltodextrin glucosidase (maltopentaose)
   H2O + Maltopentaose <-> D-Glucose + Maltotetraose  (cytosol)
   Genes: 879298_._3_._peg_._222

103. Maltodextrin glucosidase (maltohexaose)
   H2O + Maltohexaose <-> D-Glucose + Maltopentaose  (cytosol)
   Genes: 879298_._3_._peg_._222

104. Maltodextrin glucosidase (maltotetraose)
   H2O + Maltotetraose <-> D-Glucose + Amylotriose  (cytosol)
   Genes: 879298_._3_._peg_._222

105. D-glucose aldose-ketose-isomerase, EC 5.3.1.5
   D-Glucose <-> D-Fructose  (cytosol)
   Genes: 879298_._3_._peg_._527

106. Maltodextrin glucosidase (maltoheptaose)
   H2O + Maltoheptaose <-> D-Glucose + Maltohexaose  (cytosol)
   Genes: 879298_._3_._peg_._222